AGORA2 Blautia nov ERR2230073: Galactose metabolism
Organism: Blautia nov ERR2230073
5 reactions and 16 genes.

reaction | equation | compartment | EC | gene rule | PMID
GLTPD: Galactitol-1-phosphate dehydrogenase | Galactitol 1-phosphate + NAD+ <=> H+ + NADH + D-Tagatose 6-phosphate | cytosol | 1.1.1.251 | ERR2230073.contigs.RAST.CDS.4027 | -
LACZ: b-galactosidase | H2O + Lactose => D-Galactose + D-glucose | cytosol | 3.2.1.23 | ERR2230073.contigs.RAST.CDS.3228 or ERR2230073.contigs.RAST.CDS.2709 or ERR2230073.contigs.RAST.CDS.4055 or ERR2230073.contigs.RAST.CDS.3559 or ERR2230073.contigs.RAST.CDS.766 or ERR2230073.contigs.RAST.CDS.3637 or ERR2230073.contigs.RAST.CDS.3640 or ERR2230073.contigs.RAST.CDS.3632 or ERR2230073.contigs.RAST.CDS.4054 or ERR2230073.contigs.RAST.CDS.2746 | -
GALK: Galactokinase | ATP + D-Galactose => ADP + D-galactopyranose 1-phosphate + H+ | cytosol | 2.7.1.6 | ERR2230073.contigs.RAST.CDS.3293 or ERR2230073.contigs.RAST.CDS.2968 | -
GALT: Galactose-1-Phosphate Uridylyltransferase | D-galactopyranose 1-phosphate + H+ + UTP <=> Diphosphate + UDP-D-galactose(2-) | cytosol | 2.7.7.10, 2.7.7.64 | ERR2230073.contigs.RAST.CDS.1102 | -
UDPG4E: UDPglucose 4-Epimerase | UDPglucose <=> UDP-D-galactose(2-) | cytosol | 5.1.3.2 | ERR2230073.contigs.RAST.CDS.860 or ERR2230073.contigs.RAST.CDS.1181 | -